Microbial metabolism in diverse environments - Marinobacterium sediminicola (part 1 of 3)
KEGG pathway msec01120
Organism: Marinobacterium sediminicola (Prokaryotes > Bacteria > other Gammaproteobacteria > Marinobacterium)
The steps and any description are KEGG's general ones. This genome's genes are matched to them by orthology.
Class: Pathway map

## Catechol meta-cleavage, catechol => acetyl-CoA / 4-methylcatechol => propanoyl-CoA (module M00569, complete in this genome)
1. Catechol <=> 2-Hydroxymuconate semialdehyde. Catechol + Oxygen <=> 2-Hydroxymuconate semialdehyde (R00816, EC 1.13.11.2). Catalysed by catechol 2,3-dioxygenase: LN244_11235, LN244_11380, LN244_11500, LN244_11590.
2. 2-Hydroxymuconate semialdehyde <=> 2-Hydroxymuconate. 2-Hydroxymuconate semialdehyde + NAD+ + H2O <=> 2-Hydroxymuconate + NADH + H+ (R02762, EC 1.2.1.85). Catalysed by aminomuconate-semialdehyde/2-hydroxymuconate-6-semialdehyde dehydrogenase: LN244_11335.
3. 2-Hydroxymuconate <=> gamma-Oxalocrotonate (R03966, EC 5.3.2.6). Catalysed by 4-oxalocrotonate tautomerase: LN244_11310.
4. gamma-Oxalocrotonate <=> 2-Hydroxy-2,4-pentadienoate. gamma-Oxalocrotonate <=> 2-Hydroxy-2,4-pentadienoate + CO2 (R02602, EC 4.1.1.77). Catalysed by 2-oxo-3-hexenedioate decarboxylase: dmpH (LN244_11315).
5. 2-Hydroxy-2,4-pentadienoate <=> 4-Hydroxy-2-oxopentanoate. 2-Hydroxy-2,4-pentadienoate + H2O <=> 4-Hydroxy-2-oxopentanoate (R02601, EC 4.2.1.80). Catalysed by 2-keto-4-pentenoate hydratase: mhpD (LN244_12115); 2-oxopent-4-enoate/cis-2-oxohex-4-enoate hydratase: LN244_04775, dmpE (LN244_11330).
6. 4-Hydroxy-2-oxopentanoate <=> Pyruvate + Acetaldehyde. Acetaldehyde + Pyruvate <=> 4-Hydroxy-2-oxopentanoate (R00750, EC 4.1.3.39). Catalysed by 4-hydroxy 2-oxovalerate aldolase: dmpG (LN244_12105); 4-hydroxy-2-oxovalerate/4-hydroxy-2-oxohexanoate aldolase: dmpG (LN244_04515), dmpG (LN244_04765), dmpG (LN244_11320).
7. Acetaldehyde <=> Acetyl-CoA. Acetaldehyde + CoA + NAD+ <=> Acetyl-CoA + NADH + H+ (R00228, EC 1.2.1.10). Catalysed by acetaldehyde dehydrogenase: LN244_12110; acetaldehyde/propanal dehydrogenase: LN244_04510, LN244_04770, LN244_11325.
8. New starting compound: 4-Methylcatechol <=> 2-Hydroxy-5-methyl-cis,cis-muconic semialdehyde. 4-Methylcatechol + Oxygen <=> 2-Hydroxy-5-methyl-cis,cis-muconic semialdehyde (R05295, EC 1.13.11.2). Catalysed by catechol 2,3-dioxygenase: LN244_11235, LN244_11380, LN244_11500, LN244_11590.
9. 2-Hydroxy-5-methyl-cis,cis-muconic semialdehyde <=> 2-Hydroxy-5-methyl-cis,cis-muconate. 2-Hydroxy-5-methyl-cis,cis-muconic semialdehyde + NAD+ + H2O <=> 2-Hydroxy-5-methyl-cis,cis-muconate + NADH + H+ (R05353, EC 1.2.1.85). Catalysed by aminomuconate-semialdehyde/2-hydroxymuconate-6-semialdehyde dehydrogenase: LN244_11335.
10. 2-Hydroxy-5-methyl-cis,cis-muconate <=> 2-Oxo-5-methyl-cis-muconate (R05389, EC 5.3.2.6). Catalysed by 4-oxalocrotonate tautomerase: LN244_11310.
11. 2-Oxo-5-methyl-cis-muconate <=> 2-Hydroxy-cis-hex-2,4-dienoate. 2-Oxo-5-methyl-cis-muconate <=> 2-Hydroxy-cis-hex-2,4-dienoate + CO2 (R05374, EC 4.1.1.77). Catalysed by 2-oxo-3-hexenedioate decarboxylase: dmpH.
12. 2-Hydroxy-cis-hex-2,4-dienoate <=> 4-Hydroxy-2-oxohexanoic acid. 2-Hydroxy-cis-hex-2,4-dienoate + H2O <=> 4-Hydroxy-2-oxohexanoic acid (R05864, EC 4.2.1.132). Catalysed by 2-oxopent-4-enoate/cis-2-oxohex-4-enoate hydratase: LN244_04775, dmpE.
13. 4-Hydroxy-2-oxohexanoic acid <=> Pyruvate + Propanal. Propanal + Pyruvate <=> 4-Hydroxy-2-oxohexanoic acid (R05298, EC 4.1.3.43). Catalysed by 4-hydroxy-2-oxovalerate/4-hydroxy-2-oxohexanoate aldolase: dmpG.
14. Propanal <=> Propanoyl-CoA. Propanal + NAD+ + CoA <=> Propanoyl-CoA + NADH + H+ (R09097, EC 1.2.1.87). Catalysed by acetaldehyde/propanal dehydrogenase: LN244_04510, LN244_04770, LN244_11325.

## Benzoate degradation, benzoate => catechol / methylbenzoate => methylcatechol (module M00551, complete in this genome)
1. Benzoate <=> (1R,6S)-1,6-Dihydroxycyclohexa-2,4-diene-1-carboxylate. Benzoate + NADH + H+ + Oxygen <=> (1R,6S)-1,6-Dihydroxycyclohexa-2,4-diene-1-carboxylate + NAD+ (R05621, EC 1.14.12.10). Catalysed by benzoate/toluate 1,2-dioxygenase subunit alpha: benA (LN244_11370); benzoate/toluate 1,2-dioxygenase subunit beta: LN244_11365; benzoate/toluate 1,2-dioxygenase reductase component: LN244_11360.
2. (1R,6S)-1,6-Dihydroxycyclohexa-2,4-diene-1-carboxylate <=> Catechol. (1R,6S)-1,6-Dihydroxycyclohexa-2,4-diene-1-carboxylate + NAD+ <=> Catechol + NADH + CO2 + H+ (R00813, EC 1.3.1.25). Catalysed by dihydroxycyclohexadiene carboxylate dehydrogenase: LN244_11355.
3. New starting compound: Toluate <=> cis-1,2-Dihydroxy-4-methylcyclohexa-3,5-diene-1-carboxylate. Toluate + Oxygen + NADH + H+ <=> cis-1,2-Dihydroxy-4-methylcyclohexa-3,5-diene-1-carboxylate + NAD+ (R05290, EC 1.14.12.-). Catalysed by benzoate/toluate 1,2-dioxygenase subunit alpha: benA; benzoate/toluate 1,2-dioxygenase subunit beta: LN244_11365; benzoate/toluate 1,2-dioxygenase reductase component: LN244_11360.
4. cis-1,2-Dihydroxy-4-methylcyclohexa-3,5-diene-1-carboxylate <=> 4-Methylcatechol. cis-1,2-Dihydroxy-4-methylcyclohexa-3,5-diene-1-carboxylate + NAD+ <=> 4-Methylcatechol + CO2 + NADH + H+ (R05292, EC 1.3.1.67). Catalysed by dihydroxycyclohexadiene carboxylate dehydrogenase: LN244_11355.
5. New starting compound: o-Toluate <=> 1,2-Dihydroxy-6-methylcyclohexa-3,5-dienecarboxylate. o-Toluate + Oxygen + NADH + H+ <=> 1,2-Dihydroxy-6-methylcyclohexa-3,5-dienecarboxylate + NAD+ (R05428, EC 1.14.12.-). Catalysed by benzoate/toluate 1,2-dioxygenase subunit alpha: benA; benzoate/toluate 1,2-dioxygenase subunit beta: LN244_11365; benzoate/toluate 1,2-dioxygenase reductase component: LN244_11360.
6. 1,2-Dihydroxy-6-methylcyclohexa-3,5-dienecarboxylate <=> 2,3-Dihydroxytoluene. 1,2-Dihydroxy-6-methylcyclohexa-3,5-dienecarboxylate + NAD+ <=> 2,3-Dihydroxytoluene + NADH + CO2 + H+ (R05314, EC 1.3.1.68). Catalysed by dihydroxycyclohexadiene carboxylate dehydrogenase: LN244_11355.
7. New starting compound: m-Methylbenzoate <=> 1,6-Dihydroxy-5-methylcyclohexa-2,4-dienecarboxylate. m-Methylbenzoate + NADH + Oxygen + H+ <=> 1,6-Dihydroxy-5-methylcyclohexa-2,4-dienecarboxylate + NAD+ (R05665, EC 1.14.12.-). Catalysed by benzoate/toluate 1,2-dioxygenase subunit alpha: benA; benzoate/toluate 1,2-dioxygenase subunit beta: LN244_11365; benzoate/toluate 1,2-dioxygenase reductase component: LN244_11360.
8. 1,6-Dihydroxy-5-methylcyclohexa-2,4-dienecarboxylate <=> 2,3-Dihydroxytoluene. 1,6-Dihydroxy-5-methylcyclohexa-2,4-dienecarboxylate + NAD+ <=> 2,3-Dihydroxytoluene + CO2 + NADH + H+ (R05309, EC 1.3.1.-). Catalysed by dihydroxycyclohexadiene carboxylate dehydrogenase: LN244_11355.

## Methylcitrate cycle (module M00982, complete in this genome)
1. Oxaloacetate + Propanoyl-CoA <=> 2-Methylcitrate. 2-Methylcitrate + CoA <=> Propanoyl-CoA + Oxaloacetate + H2O (R00931, EC 2.3.3.5). Catalysed by 2-methylcitrate synthase: prpC (LN244_08830).
2. 2-Methylcitrate <=> 2-Methyl-trans-aconitate. 2-Methylcitrate <=> 2-Methyl-trans-aconitate + H2O (R11263, EC 4.2.1.117). Catalysed by 2-methylcitrate dehydratase (2-methyl-trans-aconitate forming): acnD (LN244_08825).
3. 2-Methyl-trans-aconitate <=> (Z)-But-2-ene-1,2,3-tricarboxylate (R11264, EC 5.3.3.-). Catalysed by 2-methylaconitate isomerase: prpF (LN244_08820).
4. (Z)-But-2-ene-1,2,3-tricarboxylate <=> (2S,3R)-3-Hydroxybutane-1,2,3-tricarboxylate. (2S,3R)-3-Hydroxybutane-1,2,3-tricarboxylate <=> (Z)-But-2-ene-1,2,3-tricarboxylate + H2O (R04425, EC 4.2.1.99). Catalysed by aconitate hydratase 2 / 2-methylisocitrate dehydratase: acnB (LN244_07480).
5. (2S,3R)-3-Hydroxybutane-1,2,3-tricarboxylate <=> Succinate. (2S,3R)-3-Hydroxybutane-1,2,3-tricarboxylate <=> Pyruvate + Succinate (R00409, EC 4.1.3.30). Catalysed by isocitrate/methylisocitrate lyase: LN244_07760; methylisocitrate lyase: prpB (LN244_08835).
6. Succinate <=> Fumarate. Quinone + Succinate <=> Hydroquinone + Fumarate (R02164, EC 1.3.5.1). Catalysed by succinate dehydrogenase flavoprotein subunit: sdhA (LN244_06910); succinate dehydrogenase iron-sulfur subunit: LN244_06915; succinate dehydrogenase cytochrome b subunit: sdhC (LN244_06900); succinate dehydrogenase membrane anchor subunit: sdhD (LN244_06905).
7. Fumarate <=> (S)-Malate. (S)-Malate <=> Fumarate + H2O (R01082, EC 4.2.1.2). Catalysed by fumarate hydratase, class I: LN244_13210; fumarate hydratase, class II: LN244_03040.
8. (S)-Malate <=> Oxaloacetate. (S)-Malate + Quinone <=> Oxaloacetate + Hydroquinone (R00361, EC 1.1.5.4). Catalysed by malate dehydrogenase (quinone): mqo (LN244_09360).

## Ectoine biosynthesis, aspartate => ectoine (module M00033, complete in this genome)
1. L-Aspartate <=> 4-Phospho-L-aspartate. ATP + L-Aspartate <=> ADP + 4-Phospho-L-aspartate (R00480, EC 2.7.2.4). Catalysed by aspartate kinase: LN244_02515, LN244_07030.
2. 4-Phospho-L-aspartate <=> L-Aspartate 4-semialdehyde. L-Aspartate 4-semialdehyde + Orthophosphate + NADP+ <=> 4-Phospho-L-aspartate + NADPH + H+ (R02291, EC 1.2.1.11). Catalysed by aspartate-semialdehyde dehydrogenase: asd (LN244_07400), LN244_07405.
3. L-Aspartate 4-semialdehyde <=> L-2,4-Diaminobutanoate. L-Glutamate + L-Aspartate 4-semialdehyde <=> 2-Oxoglutarate + L-2,4-Diaminobutanoate (R06977, EC 2.6.1.76). Catalysed by diaminobutyrate-2-oxoglutarate transaminase: LN244_04595, ectB (LN244_07020).
4. L-2,4-Diaminobutanoate <=> N(gamma)-Acetyldiaminobutyrate. L-2,4-Diaminobutanoate + Acetyl-CoA <=> N(gamma)-Acetyldiaminobutyrate + CoA (R06978, EC 2.3.1.178). Catalysed by L-2,4-diaminobutyric acid acetyltransferase: ectA (LN244_07015).
5. N(gamma)-Acetyldiaminobutyrate <=> Ectoine. N(gamma)-Acetyldiaminobutyrate <=> H2O + Ectoine (R06979, EC 4.2.1.108). Catalysed by L-ectoine synthase: LN244_07025.

## Pentose phosphate pathway, non-oxidative phase, fructose-6P => ribose-5P (module M00007, complete in this genome)
1. D-Fructose 6-phosphate + D-Glyceraldehyde 3-phosphate <=> D-Erythrose 4-phosphate + D-Xylulose 5-phosphate (R01067, EC 2.2.1.1). Catalysed by transketolase: tkt (LN244_00775).
2. D-Erythrose 4-phosphate + D-Fructose 6-phosphate <=> Sedoheptulose 7-phosphate + D-Glyceraldehyde 3-phosphate. Sedoheptulose 7-phosphate + D-Glyceraldehyde 3-phosphate <=> D-Erythrose 4-phosphate + D-Fructose 6-phosphate (R08575, EC 2.2.1.2). Catalysed by transaldolase: tal (LN244_09290).
3. Sedoheptulose 7-phosphate + D-Glyceraldehyde 3-phosphate <=> D-Ribose 5-phosphate + D-Xylulose 5-phosphate (R01641, EC 2.2.1.1). Catalysed by transketolase: tkt.
4. D-Xylulose 5-phosphate <=> D-Ribulose 5-phosphate. D-Ribulose 5-phosphate <=> D-Xylulose 5-phosphate (R01529, EC 5.1.3.1). Catalysed by ribulose-phosphate 3-epimerase: rpe (LN244_13470).
5. D-Ribulose 5-phosphate <=> D-Ribose 5-phosphate. D-Ribose 5-phosphate <=> D-Ribulose 5-phosphate (R01056, EC 5.3.1.6). Catalysed by ribose 5-phosphate isomerase A: rpiA (LN244_00635).

## Homoprotocatechuate degradation, homoprotocatechuate => 2-oxohept-3-enedioate (module M00533, complete in this genome)
1. 3,4-Dihydroxyphenylacetate <=> 2-Hydroxy-5-carboxymethylmuconate semialdehyde. 3,4-Dihydroxyphenylacetate + Oxygen <=> 2-Hydroxy-5-carboxymethylmuconate semialdehyde (R03303, EC 1.13.11.15). Catalysed by 3,4-dihydroxyphenylacetate 2,3-dioxygenase: hpaD (LN244_12230), hpaD (LN244_12245).
2. 2-Hydroxy-5-carboxymethylmuconate semialdehyde <=> 5-Carboxymethyl-2-hydroxymuconate. 2-Hydroxy-5-carboxymethylmuconate semialdehyde + NAD+ + H2O <=> 5-Carboxymethyl-2-hydroxymuconate + NADH + H+ (R04418, EC 1.2.1.60). Catalysed by 5-carboxymethyl-2-hydroxymuconic-semialdehyde dehydrogenase: hpaE (LN244_12210).
3. 5-Carboxymethyl-2-hydroxymuconate <=> 5-Carboxy-2-oxohept-3-enedioate (R04379, EC 5.3.3.10). Catalysed by 5-carboxymethyl-2-hydroxymuconate isomerase: LN244_12185.
4. 5-Carboxy-2-oxohept-3-enedioate <=> 2-Hydroxyhepta-2,4-dienedioate. 5-Carboxy-2-oxohept-3-enedioate <=> 2-Hydroxyhepta-2,4-dienedioate + CO2 (R04380, EC 4.1.1.68). Catalysed by 5-oxopent-3-ene-1,2,5-tricarboxylate decarboxylase / 2-hydroxyhepta-2,4-diene-1,7-dioate isomerase: LN244_12200, LN244_12205.
5. 2-Hydroxyhepta-2,4-dienedioate <=> 2-Oxohept-3-enedioate. 2-Oxohept-3-enedioate <=> 2-Hydroxyhepta-2,4-dienedioate (R04134, EC 5.3.3.-). Catalysed by 5-oxopent-3-ene-1,2,5-tricarboxylate decarboxylase / 2-hydroxyhepta-2,4-diene-1,7-dioate isomerase: LN244_12200, LN244_12205.

## Benzene degradation, benzene => catechol (module M00548, complete in this genome)
1. Benzene <=> Phenol. Benzene + Oxygen + NADH + H+ <=> Phenol + NAD+ + H2O (R10042, EC 1.14.13.244). Catalysed by phenol/toluene 2-monooxygenase (NADH) P3/A3: LN244_11610; phenol/toluene 2-monooxygenase (NADH) P1/A1: LN244_11620; phenol/toluene 2-monooxygenase (NADH) P2/A2: LN244_11615; phenol/toluene 2-monooxygenase (NADH) P4/A4: LN244_11605; phenol/toluene 2-monooxygenase (NADH) P5/A5: LN244_11600; phenol/toluene 2-monooxygenase (NADH) P0/A0: LN244_11625.
2. Phenol <=> Catechol. Phenol + Oxygen + NADH + H+ <=> Catechol + NAD+ + H2O (R10043, EC 1.14.13.244). Catalysed by phenol/toluene 2-monooxygenase (NADH) P3/A3: LN244_11610; phenol/toluene 2-monooxygenase (NADH) P1/A1: LN244_11620; phenol/toluene 2-monooxygenase (NADH) P2/A2: LN244_11615; phenol/toluene 2-monooxygenase (NADH) P4/A4: LN244_11605; phenol/toluene 2-monooxygenase (NADH) P5/A5: LN244_11600; phenol/toluene 2-monooxygenase (NADH) P0/A0: LN244_11625.

## Anthranilate degradation, anthranilate => catechol (module M00637, complete in this genome)
1. Anthranilate <=> Catechol. Anthranilate + Oxygen + NADH + H+ <=> Catechol + Ammonia + CO2 + NAD+ (R00823, EC 1.14.12.1). Catalysed by anthranilate 1,2-dioxygenase (deaminating, decarboxylating) large subunit: antA (LN244_11250); anthranilate 1,2-dioxygenase (deaminating, decarboxylating) small subunit: antB (LN244_11245); anthranilate 1,2-dioxygenase reductase component: antC (LN244_11240). Alternatively: Anthranilate + Oxygen + NADPH + H+ <=> Catechol + Ammonia + CO2 + NADP+ (R00825, EC 1.14.12.1). Catalysed by anthranilate 1,2-dioxygenase (deaminating, decarboxylating) large subunit: antA; anthranilate 1,2-dioxygenase (deaminating, decarboxylating) small subunit: antB; anthranilate 1,2-dioxygenase reductase component: antC.

## Phosphate acetyltransferase-acetate kinase pathway, acetyl-CoA => acetate (module M00579, complete in this genome)
1. Acetyl-CoA <=> Acetyl phosphate. Acetyl-CoA + Orthophosphate <=> CoA + Acetyl phosphate (R00230, EC 2.3.1.8). Catalysed by phosphate acetyltransferase: LN244_03730.
2. Acetyl phosphate <=> Acetate. ATP + Acetate <=> ADP + Acetyl phosphate (R00315, EC 2.7.2.1). Catalysed by acetate kinase: LN244_03725.

## Reductive citrate cycle (Arnon-Buchanan cycle) (module M00173, partly present)
1. Acetyl-CoA <=> Pyruvate. 2 Reduced ferredoxin + Acetyl-CoA + CO2 + 2 H+ <=> 2 Oxidized ferredoxin + Pyruvate + CoA (R01196, EC 1.2.7.1). Catalysed by pyruvate-ferredoxin/flavodoxin oxidoreductase: nifJ (LN244_02880). Alternatively: Pyruvate + CoA + Oxidized flavodoxin <=> Acetyl-CoA + CO2 + Reduced flavodoxin (R10866, EC 1.2.8.1). Catalysed by pyruvate-ferredoxin/flavodoxin oxidoreductase: nifJ.
2. Pyruvate <=> Phosphoenolpyruvate. ATP + Pyruvate + H2O <=> AMP + Phosphoenolpyruvate + Orthophosphate (R00199, EC 2.7.9.2). Catalysed by pyruvate, water dikinase: ppsA (LN244_08760).
3. Phosphoenolpyruvate <=> Oxaloacetate. Orthophosphate + Oxaloacetate <=> H2O + Phosphoenolpyruvate + CO2 (R00345, EC 4.1.1.31). Catalysed by phosphoenolpyruvate carboxylase: ppc (LN244_03710).
  Alternative to steps 2-3: Pyruvate <=> Oxaloacetate. ATP + Pyruvate + HCO3- <=> ADP + Orthophosphate + Oxaloacetate (R00344, EC 6.4.1.1). Catalysed by pyruvate carboxylase subunit A: LN244_10655; pyruvate carboxylase subunit B: oadA (LN244_10650).
4. Oxaloacetate <=> (S)-Malate. Reaction R00342. No gene is listed for this step.
5. (S)-Malate <=> Fumarate. Reaction R01082 (LN244_13210, LN244_03040), as in step 7 of module M00982.
6. Fumarate <=> Succinate. Reaction R02164 (sdhA, LN244_06915, sdhC, sdhD), as in step 6 of module M00982.
7. Succinate <=> Succinyl-CoA. ATP + Succinate + CoA <=> ADP + Orthophosphate + Succinyl-CoA (R00405, EC 6.2.1.5). Catalysed by succinyl-CoA synthetase alpha subunit: sucD (LN244_06940); succinyl-CoA synthetase beta subunit: sucC (LN244_06935).
8. Succinyl-CoA <=> 2-Oxoglutarate. Reaction R01197. No gene is listed for this step.
9. 2-Oxoglutarate <=> Isocitrate. Isocitrate + NADP+ <=> 2-Oxoglutarate + CO2 + NADPH + H+ (R00267, EC 1.1.1.42). Catalysed by isocitrate dehydrogenase: LN244_07915.
10. Isocitrate <=> cis-Aconitate. Isocitrate <=> cis-Aconitate + H2O (R01900, EC 4.2.1.3). Catalysed by aconitate hydratase 2 / 2-methylisocitrate dehydratase: acnB.
11. cis-Aconitate <=> Citrate. Citrate <=> cis-Aconitate + H2O (R01325, EC 4.2.1.3). Catalysed by aconitate hydratase 2 / 2-methylisocitrate dehydratase: acnB.
12. Citrate <=> (3S)-Citryl-CoA. Reaction R01322. No gene is listed for this step.
13. (3S)-Citryl-CoA <=> Oxaloacetate + Acetyl-CoA. Reaction R00354. No gene is listed for this step.

## Reductive pentose phosphate cycle (Calvin cycle) (module M00165, partly present)
1. CO2 + D-Ribulose 1,5-bisphosphate <=> 3-Phospho-D-glycerate. Reaction R00024. No gene is listed for this step.
2. 3-Phospho-D-glycerate <=> 3-Phospho-D-glyceroyl phosphate. ATP + 3-Phospho-D-glycerate <=> ADP + 3-Phospho-D-glyceroyl phosphate (R01512, EC 2.7.2.3). Catalysed by phosphoglycerate kinase: LN244_00785.
3. 3-Phospho-D-glyceroyl phosphate <=> D-Glyceraldehyde 3-phosphate. D-Glyceraldehyde 3-phosphate + Orthophosphate + NAD+ <=> 3-Phospho-D-glyceroyl phosphate + NADH + H+ (R01061, EC 1.2.1.12). Catalysed by glyceraldehyde 3-phosphate dehydrogenase (phosphorylating): gap (LN244_08050), LN244_08990.
4. D-Glyceraldehyde 3-phosphate <=> Glycerone phosphate (R01015, EC 5.3.1.1). Catalysed by triosephosphate isomerase (TIM): tpiA (LN244_14675).
5. D-Glyceraldehyde 3-phosphate + Glycerone phosphate <=> D-Fructose 1,6-bisphosphate. D-Fructose 1,6-bisphosphate <=> Glycerone phosphate + D-Glyceraldehyde 3-phosphate (R01068, EC 4.1.2.13). Catalysed by fructose-bisphosphate aldolase, class II: fba (LN244_00790).
6. D-Fructose 1,6-bisphosphate <=> D-Fructose 6-phosphate. D-Fructose 1,6-bisphosphate + H2O <=> D-Fructose 6-phosphate + Orthophosphate (R00762, EC 3.1.3.11). Catalysed by fructose-1,6-bisphosphatase I: LN244_03950.
7. D-Fructose 6-phosphate + D-Glyceraldehyde 3-phosphate <=> D-Erythrose 4-phosphate + D-Xylulose 5-phosphate. Reaction R01067 (tkt), as in step 1 of module M00007.
8. D-Erythrose 4-phosphate + Glycerone phosphate <=> Sedoheptulose 1,7-bisphosphate. Sedoheptulose 1,7-bisphosphate <=> Glycerone phosphate + D-Erythrose 4-phosphate (R01829, EC 4.1.2.13). Catalysed by fructose-bisphosphate aldolase, class II: fba.
9. From the product of step 7: D-Erythrose 4-phosphate + D-Fructose 6-phosphate <=> Sedoheptulose 7-phosphate + D-Glyceraldehyde 3-phosphate. Reaction R08575 (tal), as in step 2 of module M00007.
10. From the product of step 8: Sedoheptulose 1,7-bisphosphate <=> Sedoheptulose 7-phosphate. Reaction R01845. No gene is listed for this step.
11. Sedoheptulose 7-phosphate + D-Glyceraldehyde 3-phosphate <=> D-Ribose 5-phosphate + D-Xylulose 5-phosphate. Reaction R01641 (tkt), as in step 3 of module M00007.
12. D-Ribose 5-phosphate <=> D-Ribulose 5-phosphate. Reaction R01056 (rpiA), as in step 5 of module M00007.
13. From the product of step 11: D-Xylulose 5-phosphate <=> D-Ribulose 5-phosphate. Reaction R01529 (rpe), as in step 4 of module M00007.
14. D-Ribulose 5-phosphate <=> D-Ribulose 1,5-bisphosphate. Reaction R01523. No gene is listed for this step.

## Pentose phosphate pathway (Pentose phosphate cycle) (module M00004, partly present)
1. beta-D-Glucose 6-phosphate <=> D-Glucono-1,5-lactone 6-phosphate. Reaction R02736 or R10907. No gene is listed for this step.
2. D-Glucono-1,5-lactone 6-phosphate <=> 6-Phospho-D-gluconate. Reaction R02035. No gene is listed for this step.
3. 6-Phospho-D-gluconate <=> D-Ribulose 5-phosphate. Reaction R01528 or R10221. No gene is listed for this step.
4. D-Ribulose 5-phosphate <=> D-Xylulose 5-phosphate. Reaction R01529 (rpe), as in step 4 of module M00007.
5. From the product of step 3: D-Ribulose 5-phosphate <=> D-Ribose 5-phosphate. Reaction R01056 (rpiA), as in step 5 of module M00007.
6. D-Ribose 5-phosphate + D-Xylulose 5-phosphate <=> Sedoheptulose 7-phosphate + D-Glyceraldehyde 3-phosphate. Reaction R01641 (tkt), as in step 3 of module M00007.
7. Sedoheptulose 7-phosphate + D-Glyceraldehyde 3-phosphate <=> D-Erythrose 4-phosphate + D-Fructose 6-phosphate. Reaction R08575 (tal), as in step 2 of module M00007.
8. D-Erythrose 4-phosphate + D-Xylulose 5-phosphate <=> D-Fructose 6-phosphate + D-Glyceraldehyde 3-phosphate. Reaction R01067 (tkt), as in step 1 of module M00007.
9. D-Fructose 6-phosphate <=> alpha-D-Glucose 6-phosphate. alpha-D-Glucose 6-phosphate <=> D-Fructose 6-phosphate (R13199, EC 5.3.1.9). Catalysed by glucose-6-phosphate isomerase: pgi (LN244_11815).
10. alpha-D-Glucose 6-phosphate <=> beta-D-Glucose 6-phosphate (R02739, EC 5.3.1.9). Catalysed by glucose-6-phosphate isomerase: pgi.

## Phenylacetate degradation, phenylaxetate => acetyl-CoA/succinyl-CoA (module M00878, partly present)
1. Phenylacetic acid <=> Phenylacetyl-CoA. ATP + Phenylacetic acid + CoA <=> AMP + Diphosphate + Phenylacetyl-CoA (R02539, EC 6.2.1.30). Catalysed by phenylacetate-CoA ligase: paaF (LN244_08310).
2. Phenylacetyl-CoA <=> 2-(1,2-Epoxy-1,2-dihydrophenyl)acetyl-CoA. Phenylacetyl-CoA + Oxygen + NADPH + H+ <=> 2-(1,2-Epoxy-1,2-dihydrophenyl)acetyl-CoA + H2O + NADP+ (R09838, EC 1.14.13.149). Catalysed by ring-1,2-phenylacetyl-CoA epoxidase subunit PaaA: paaA (LN244_06740); ring-1,2-phenylacetyl-CoA epoxidase subunit PaaB: paaB (LN244_06745); ring-1,2-phenylacetyl-CoA epoxidase subunit PaaC: paaC (LN244_06750); ring-1,2-phenylacetyl-CoA epoxidase subunit PaaD: paaJ (LN244_06755); ring-1,2-phenylacetyl-CoA epoxidase subunit PaaE: paaK (LN244_06760).
3. 2-(1,2-Epoxy-1,2-dihydrophenyl)acetyl-CoA <=> 2-Oxepin-2(3H)-ylideneacetyl-CoA (R09837, EC 5.3.3.18). Catalysed by 2-(1,2-epoxy-1,2-dihydrophenyl)acetyl-CoA isomerase: paaG (LN244_08290).
4. 2-Oxepin-2(3H)-ylideneacetyl-CoA <=> 3-Oxo-5,6-dehydrosuberyl-CoA semialdehyde. Reaction R09836. No gene is listed for this step.
5. 3-Oxo-5,6-dehydrosuberyl-CoA semialdehyde <=> 3-Oxo-5,6-dehydrosuberyl-CoA. Reaction R09820. No gene is listed for this step.
6. 3-Oxo-5,6-dehydrosuberyl-CoA <=> 5-Carboxy-2-pentenoyl-CoA. 3-Oxo-5,6-dehydrosuberyl-CoA + CoA <=> 5-Carboxy-2-pentenoyl-CoA + Acetyl-CoA (R09839, EC 2.3.1.223). Catalysed by 2-(1,2-epoxy-1,2-dihydrophenyl)acetyl-CoA isomerase: paaG.
7. 5-Carboxy-2-pentenoyl-CoA <=> (3S)-3-Hydroxyadipyl-CoA. 5-Carboxy-2-pentenoyl-CoA + H2O <=> (3S)-3-Hydroxyadipyl-CoA (R06942, EC 4.2.1.17). Catalysed by enoyl-CoA hydratase: LN244_05000, LN244_08285; 3-hydroxyacyl-CoA dehydrogenase / enoyl-CoA hydratase / 3-hydroxybutyryl-CoA epimerase / enoyl-CoA isomerase: fadB (LN244_07680).
8. (3S)-3-Hydroxyadipyl-CoA <=> 3-Oxoadipyl-CoA. (3S)-3-Hydroxyadipyl-CoA + NAD+ <=> 3-Oxoadipyl-CoA + NADH + H+ (R06941, EC 1.1.1.157, 1.1.1.35). Catalysed by 3-hydroxybutyryl-CoA dehydrogenase: paaC (LN244_08295); 3-hydroxyacyl-CoA dehydrogenase / enoyl-CoA hydratase / 3-hydroxybutyryl-CoA epimerase / enoyl-CoA isomerase: fadB.
9. 3-Oxoadipyl-CoA <=> Succinyl-CoA. Succinyl-CoA + Acetyl-CoA <=> CoA + 3-Oxoadipyl-CoA (R00829, EC 2.3.1.16, 2.3.1.174). Catalysed by acetyl-CoA acyltransferase: LN244_05160, LN244_05180, fadA (LN244_07675); 3-oxoadipyl-CoA thiolase: pcaF (LN244_08305).

## Formaldehyde assimilation, serine pathway (module M00346, partly present)
1. Glycine <=> L-Serine. 5,10-Methylenetetrahydrofolate + Glycine + H2O <=> Tetrahydrofolate + L-Serine (R00945, EC 2.1.2.1). Catalysed by glycine hydroxymethyltransferase: LN244_01650.
2. L-Serine <=> Hydroxypyruvate. L-Serine + Glyoxylate <=> Hydroxypyruvate + Glycine (R00588, EC 2.6.1.45). Catalysed by alanine-glyoxylate transaminase / serine-glyoxylate transaminase / serine-pyruvate transaminase: LN244_08115.
3. Hydroxypyruvate <=> D-Glycerate. D-Glycerate + NAD+ <=> Hydroxypyruvate + NADH + H+ (R01388, EC 1.1.1.29). Catalysed by glycerate dehydrogenase: LN244_06245.
4. D-Glycerate <=> 2-Phospho-D-glycerate. Reaction R08572. No gene is listed for this step.
5. 2-Phospho-D-glycerate <=> Phosphoenolpyruvate. 2-Phospho-D-glycerate <=> Phosphoenolpyruvate + H2O (R00658, EC 4.2.1.11). Catalysed by enolase 1/2/3: eno (LN244_02445).
6. Phosphoenolpyruvate <=> Oxaloacetate. Reaction R00345 (ppc), as in step 3 of module M00173.
7. Oxaloacetate <=> (S)-Malate. Reaction R00342. No gene is listed for this step.
8. (S)-Malate <=> L-Malyl-CoA. Reaction R01256. No gene is listed for this step.
9. L-Malyl-CoA <=> Glyoxylate. Reaction R00473. No gene is listed for this step.
10. Glyoxylate <=> Glycine. Reaction R00588 (LN244_08115), as in step 2 of module M00346.

## Trans-cinnamate degradation, trans-cinnamate => acetyl-CoA (module M00545, partly present)
1. trans-Cinnamate <=> cis-3-(3-Carboxyethenyl)-3,5-cyclohexadiene-1,2-diol. Reaction R06783. No gene is listed for this step.
2. cis-3-(3-Carboxyethenyl)-3,5-cyclohexadiene-1,2-diol <=> trans-2,3-Dihydroxycinnamate. Reaction R06785. No gene is listed for this step.
3. From the substrate of step 1: trans-Cinnamate => trans-3-Hydroxycinnamate. Reaction R06781. No gene is listed for this step.
4. trans-3-Hydroxycinnamate <=> trans-2,3-Dihydroxycinnamate. Reaction R06787. No gene is listed for this step.
5. trans-2,3-Dihydroxycinnamate <=> 2-Hydroxy-6-ketononatrienedioate. trans-2,3-Dihydroxycinnamate + Oxygen <=> 2-Hydroxy-6-ketononatrienedioate (R06788, EC 1.13.11.16). Catalysed by 2,3-dihydroxyphenylpropionate 1,2-dioxygenase: LN244_12125.
